D-Glutamine and D-glutamate metabolism in Campylobacter concisus (strain 13826)
Subsystem of Path2Models BMID000000141824, a genome-scale metabolic model of Campylobacter concisus (strain 13826). It holds 6 reactions and 18 genes.
The model assigns no subsystems; reactions are grouped by the KEGG pathway of their KEGG reaction, so a group may be only a fragment of its pathway. Arrows are two-way because the pipeline did not curate directions.

1. UDP-N-acetylmuramoyl-L-alanine:D-glutamate ligase(ADP-forming) (MNXR5205_i), EC 6.3.2.9
   H(+) + ADP + phosphate + UDP-N-acetylmuramoyl-L-alanyl-D-glutamate(4-) <=> UDP-N-acetylmuramoyl-L-alaninate(3-) + ATP + D-glutamate  (intracellular)
   Genes: CCC13826_0566 or MetaCyc_GHAC_1639_MONOMER
   KEGG R02783

2. glutamate racemase (MNXR31606_i), EC 5.1.1.3
   L-glutamate <=> D-glutamate  (intracellular)
   Genes: CCC13826_1245 or MetaCyc_GHAC_1026_MONOMER or MetaCyc_GHAC_1251_MONOMER
   KEGG R00260

3. UDP-N-acetylmuramate:L-alanine ligase (ADP-forming) (MNXR55986_i), EC 6.3.2.8
   H(+) + UDP-N-acetylmuramoyl-L-alaninate(3-) + ADP + phosphate <=> ATP + L-alanine zwitterion + UDP-N-acetyl-alpha-D-muramate  (intracellular)
   Genes: MetaCyc_GHAC_257_MONOMER
   KEGG R03193

4. L-Glutamine amidohydrolase (MNXR32746_i), EC 1.4.1.13, 1.4.7.1, 3.5.1.2, 3.5.1.38, 4.3.3.6, 6.3.5.4, 6.3.5.5
   H2O + L-glutamine zwitterion <=> NH4(+) + L-glutamate  (intracellular)
   Genes: CCC13826_1446 or MetaCyc_GHAC_308_MONOMER or MetaCyc_GHAC_525_MONOMER or MetaCyc_GHAC_738_MONOMER or MetaCyc_GHAC_1599_MONOMER or MetaCyc_GHAC_1610_MONOMER or MetaCyc_GHAC_1815_MONOMER or MetaCyc_GHAC_2117_MONOMER
   KEGG R00256

5. L-Glutamate:NADP+ oxidoreductase (deaminating) (MNXR33333_i), EC 1.4.1.13, 1.4.1.2, 1.4.1.3, 1.4.1.4
   H2O + NADP(+) + L-glutamate <=> H(+) + NH4(+) + 2-oxoglutarate + NADPH  (intracellular)
   Genes: CCC13826_1815 or CCC13826_1274 or MetaCyc_GHAC_41_MONOMER or MetaCyc_GHAC_1803_MONOMER
   KEGG R00248

6. L-glutamate:NAD+ oxidoreductase (deaminating) (MNXR32818_i), EC 1.4.1.2, 1.4.1.3, 1.4.1.4
   H2O + NAD(+) + L-glutamate <=> H(+) + NADH(2-) + NH4(+) + 2-oxoglutarate  (intracellular)
   Genes: CCC13826_1815 or CCC13826_1274 or MetaCyc_GHAC_41_MONOMER
   KEGG R00243

Genes: CCC13826_1815, CCC13826_1274, MetaCyc_GHAC_41_MONOMER, MetaCyc_GHAC_1803_MONOMER, CCC13826_0566, MetaCyc_GHAC_1639_MONOMER, CCC13826_1245, MetaCyc_GHAC_1026_MONOMER, MetaCyc_GHAC_1251_MONOMER, CCC13826_1446, MetaCyc_GHAC_308_MONOMER, MetaCyc_GHAC_525_MONOMER, MetaCyc_GHAC_738_MONOMER, MetaCyc_GHAC_1599_MONOMER, MetaCyc_GHAC_1610_MONOMER, MetaCyc_GHAC_1815_MONOMER, MetaCyc_GHAC_2117_MONOMER, MetaCyc_GHAC_257_MONOMER